A KEGG organism pathway
Organism: Streptococcus pneumoniae SPN034156 (serotype 3) (Prokaryotes > Bacteria > Bacilli > Streptococcus)
Derived from the reference map by orthology, which does not show that the pathway is active here.

Reaction sequence 1
1) GTP => 2,5-Diamino-6-(5-phospho-D-ribosylamino)pyrimidin-4(3H)-one. GTP + 4 H2O <=> Formate + 2,5-Diamino-6-(5-phospho-D-ribosylamino)pyrimidin-4(3H)-one + 2 Orthophosphate (R00425, EC 3.5.4.25). Catalysed by 3,4-dihydroxy 2-butanone 4-phosphate synthase / GTP cyclohydrolase II: ribA (SPN034156_12610).
2) 2,5-Diamino-6-(5-phospho-D-ribosylamino)pyrimidin-4(3H)-one => 5-Amino-6-(5'-phosphoribosylamino)uracil. 2,5-Diamino-6-(5-phospho-D-ribosylamino)pyrimidin-4(3H)-one + H2O <=> 5-Amino-6-(5'-phosphoribosylamino)uracil + Ammonia (R03459, EC 3.5.4.26). Catalysed by diaminohydroxyphosphoribosylaminopyrimidine deaminase / 5-amino-6-(5-phosphoribosylamino)uracil reductase: ribD (SPN034156_12630).
3) 5-Amino-6-(5'-phosphoribosylamino)uracil => 5-Amino-6-(5'-phospho-D-ribitylamino)uracil. 5-Amino-6-(5'-phospho-D-ribitylamino)uracil + NADP+ <=> 5-Amino-6-(5'-phosphoribosylamino)uracil + NADPH + H+ (R03458, EC 1.1.1.193). Catalysed by diaminohydroxyphosphoribosylaminopyrimidine deaminase / 5-amino-6-(5-phosphoribosylamino)uracil reductase: ribD.
4) 5-Amino-6-(5'-phospho-D-ribitylamino)uracil => 5-Amino-6-(1-D-ribitylamino)uracil. 5-Amino-6-(5'-phospho-D-ribitylamino)uracil + H2O <=> 5-Amino-6-(1-D-ribitylamino)uracil + Orthophosphate (R07280, EC 3.1.3.104). Catalysed by 5-amino-6-(5-phospho-D-ribitylamino)uracil phosphatase: SPN034156_13600.
5) New starting compound: D-Ribulose 5-phosphate => L-3,4-Dihydroxybutan-2-one 4-phosphate. D-Ribulose 5-phosphate <=> L-3,4-Dihydroxybutan-2-one 4-phosphate + Formate (R07281, EC 4.1.99.12). Catalysed by 3,4-dihydroxy 2-butanone 4-phosphate synthase / GTP cyclohydrolase II: ribA.
6) 5-Amino-6-(1-D-ribitylamino)uracil + L-3,4-Dihydroxybutan-2-one 4-phosphate => 6,7-Dimethyl-8-(D-ribityl)lumazine. 5-Amino-6-(1-D-ribitylamino)uracil + L-3,4-Dihydroxybutan-2-one 4-phosphate <=> 6,7-Dimethyl-8-(D-ribityl)lumazine + 2 H2O + Orthophosphate (R04457, EC 2.5.1.78). Catalysed by 6,7-dimethyl-8-ribityllumazine synthase: ribH (SPN034156_12600).
7) 6,7-Dimethyl-8-(D-ribityl)lumazine => Riboflavin. 2 6,7-Dimethyl-8-(D-ribityl)lumazine <=> Riboflavin + 5-Amino-6-(1-D-ribitylamino)uracil (R00066, EC 2.5.1.9). Catalysed by riboflavin synthase: ribE (SPN034156_12620).
8) Riboflavin => FMN. ATP + Riboflavin <=> ADP + FMN (R00549, EC 2.7.1.26). Catalysed by riboflavin kinase / FMN adenylyltransferase: ribC (SPN034156_01040).
9) FMN => FAD. ATP + FMN <=> Diphosphate + FAD (R00161, EC 2.7.7.2). Catalysed by riboflavin kinase / FMN adenylyltransferase: ribC.

Further reactions
  Dimethylallyl diphosphate => Dimethylallyl phosphate. Dimethylallyl diphosphate + H2O <=> Dimethylallyl phosphate + Orthophosphate (R12896, EC 3.6.1.-). Catalysed by ADP-ribose diphosphatase: SPN034156_19340.
  Prenol => Dimethylallyl phosphate. Prenol + ATP <=> Dimethylallyl phosphate + ADP (R12897, EC 2.7.1.-). Catalysed by hydroxyethylthiazole kinase: thiM (SPN034156_16980), SPN034156_17050.

Name of this pathway: Riboflavin metabolism - Streptococcus pneumoniae SPN034156 (serotype 3)
KEGG pathway spne00740
Class: Metabolism > Metabolism of cofactors and vitamins

Modules complete in this genome
  Riboflavin biosynthesis, plants and bacteria, GTP => riboflavin/FMN/FAD (M00125)
